Pathway: Sulfur relay system - Leptolyngbya sp. O-77
KEGG pathway let04122
Organism: Leptolyngbya sp. O-77 (Prokaryotes > Bacteria > Cyanobacteriota > Leptolyngbya)
Genes are placed on KEGG's reference pathway by orthology. The organism may not use every step.
Class: Genetic Information Processing > Folding, sorting and degradation

## Interactions and regulation (reference wiring, genes placed by orthology)
- iscS_1 group (iscS_1, iscS_2, iscS_3, nifS) activates sseA.
- cysO/O77CONTIG1_00573 [moaD] binds moeZ_3.
- cysO/O77CONTIG1_00573 [moaD] activates moaE.
- iscS_1 group activates moeZ_3.

## Genes
- iscS_1 (O77CONTIG1_01129): Cysteine desulfurase [K04487; EC 2.8.1.7]
- iscS_2 (O77CONTIG1_03309): Cysteine desulfurase [K04487; EC 2.8.1.7]
- iscS_3 (O77CONTIG1_03394): Cysteine desulfurase [K04487; EC 2.8.1.7]
- nifS (O77CONTIG1_04725): Cysteine desulfurase [K04487; EC 2.8.1.7]
- sseA (O77CONTIG1_01886): 3-mercaptopyruvate sulfurtransferase [K01011; EC 2.8.1.1, 2.8.1.2]
- mnmA (O77CONTIG1_00464): tRNA-specific 2-thiouridylase MnmA [K00566; EC 2.8.1.13]
- moaE (O77CONTIG1_02087): Molybdopterin synthase catalytic subunit [K03635; EC 2.8.1.12]
- moaA (O77CONTIG1_02362): Cyclic pyranopterin monophosphate synthase [K03639; EC 4.1.99.22]
- O77CONTIG1_00573: ThiS family protein [K03636]
- cysO (O77CONTIG1_02845): Sulfur carrier protein CysO [K03636]
- moeZ_3 (O77CONTIG1_04917): putative adenylyltransferase/sulfurtransferase MoeZ [K21029; EC 2.7.7.80]
- moaC (O77CONTIG1_03727): Cyclic pyranopterin monophosphate synthase accessory protein [K03637; EC 4.6.1.17]
- moaB (O77CONTIG1_00237): Molybdenum cofactor biosynthesis protein [K03638; EC 2.7.7.75]
- O77CONTIG1_03748: hypothetical protein [K03154]
- moeB (O77CONTIG1_04732): Molybdopterin-synthase adenylyltransferase
